One subsystem of AGORA2 Escherichia sp TW09308, a genome-scale metabolic model of Escherichia sp TW09308, version 2.01: 21 reactions and 14 genes.

1. Amylomaltase (maltotriose), EC 2.4.1.25
   Maltose + maltotriose → D-glucose + Maltotetraose  (cytosol)
   Genes: ESM_RS0122760
   MetaNetX MNXR94163

2. beta-glucosidase (methyl-alpha-D-glucoside), EC 3.2.1.21
   H2O + alpha-Methyl-D-glucoside ⇌ D-glucose + methanol  (cytosol)
   Genes: ESM_RS0118230
   MetaNetX MNXR94312

3. beta-glucosidase, EC 3.2.1.21
   H2O + beta-Methylglucoside ⇌ D-glucose + methanol  (cytosol)
   Genes: ESM_RS0118230
   MetaNetX MNXR94313

4. Maltose phosphorylase, EC 2.4.1.8
   Maltose + phosphate ⇌ beta D-Glucose 1-phosphate + D-glucose  (cytosol)
   Genes: ESM_RS0109675 and ESM_RS0109675
   MetaNetX MNXR93724

5. alpha,alpha-Trehalose:orthophosphate beta-D-glucosyltransferase, EC 2.4.1.64
   phosphate + Trehalose ⇌ beta D-Glucose 1-phosphate + D-glucose  (cytosol)
   Genes: ESM_RS0109675 and ESM_RS0109675
   MetaNetX MNXR93767

6. Amylomaltase (maltotetraose), EC 2.4.1.25
   Maltose + Maltotetraose → D-glucose + maltopentaose  (cytosol)
   Genes: ESM_RS0122760
   MetaNetX MNXR94164

7. Amylomaltase (maltopentaose), EC 2.4.1.25
   Maltose + maltopentaose → D-glucose + Maltohexaose  (cytosol)
   Genes: ESM_RS0122760
   MetaNetX MNXR94165

8. Amylomaltase (maltohexaose), EC 2.4.1.25
   Maltose + Maltohexaose → D-glucose + maltoheptaose  (cytosol)
   Genes: ESM_RS0122760
   MetaNetX MNXR94166

9. Maltodextrin phosphorylase (maltoheptaose), EC 2.4.1.1
   maltoheptaose + phosphate ⇌ D-Glucose 1-phosphate + Maltohexaose  (cytosol)
   Genes: ESM_RS0122755
   MetaNetX MNXR39736

10. Maltodextrin phosphorylase (maltopentaose), EC 2.4.1.1
   maltopentaose + phosphate ⇌ D-Glucose 1-phosphate + Maltotetraose  (cytosol)
   Genes: ESM_RS0122755
   MetaNetX MNXR83380

11. Maltodextrin phosphorylase (maltohexaose), EC 2.4.1.1
   Maltohexaose + phosphate ⇌ D-Glucose 1-phosphate + maltopentaose  (cytosol)
   Genes: ESM_RS0122755
   MetaNetX MNXR39735

12. 1,4-beta-D-Glucan glucohydrolase, EC 3.2.1.21
   cellobiose + H2O → 2 D-glucose  (cytosol)
   Genes: ESM_RS0118230
   MetaNetX MNXR6106

13. glycogen synthase (ADPGlc), EC 2.4.1.21
   ADP alpha-D-glucoside(2-) → ADP + Glycogen + H+  (cytosol)
   Genes: ESM_RS0122655
   MetaNetX MNXR80378

14. glycogen phosphorylase
   Glycogen + phosphate → D-Glucose 1-phosphate  (cytosol)
   Genes: ESM_RS0122755 or ESM_RS0122660
   MetaNetX MNXR93939

15. Alpha-Glucosidase, EC 3.2.1.20
   H2O + Maltose → 2 D-glucose  (cytosol)
   Genes: ESM_RS0115500
   KEGG R00028; MetaNetX MNXR101350

16. maltose O-acetyltransferase, EC 2.3.1.79
   Acetyl-CoA + Maltose ⇌ Acetyl-maltose + CoA  (cytosol)
   Genes: ESM_RS0115215
   MetaNetX MNXR3392

17. UDPglucose Pyrophosphohydrolase, EC 3.6.1.45, 3.6.1.8, 3.6.1.9
   H2O + UDPglucose → D-Glucose 1-phosphate + 2 H+ + UMP  (cytosol)
   Genes: ESM_RS0115105
   KEGG R00287; MetaNetX MNXR105070

18. trehalose-6-phosphate hydrolase, EC 3.2.1.93
   H2O + alpha,alpha-Trehalose 6-phosphate → D-Glucose 6-phosphate + D-glucose  (cytosol)
   Genes: ESM_RS0118320
   MetaNetX MNXR93690

19. alpha,alpha-trehalose-phosphate synthase (UDP-forming), EC 2.4.1.15
   D-Glucose 6-phosphate + UDPglucose → H+ + alpha,alpha-Trehalose 6-phosphate + UDP  (cytosol)
   Genes: ESM_RS0100655
   MetaNetX MNXR69996

20. trehalose-phosphatase, EC 3.1.3.12
   H2O + alpha,alpha-Trehalose 6-phosphate → phosphate + Trehalose  (cytosol)
   Genes: ESM_RS0100650
   MetaNetX MNXR5121

21. Alpha, Alpha-Trehalase, EC 3.2.1.28
   H2O + Trehalose → 2 D-glucose  (cytosol)
   Genes: ESM_RS0100900 or ESM_RS0117860
   KEGG R06103; MetaNetX MNXR95163

Subsystem: Starch and sucrose metabolism